C_beijerinckii_13821 (DriesClose/Validation-PaRMMoSaHN): 1,3-dimethylbenzene degradation to 3-methylbenzoate
Organism: an organism or community that the file does not name
9 reactions and 6 genes.

reaction | equation | compartment | EC | gene rule | PMID
4-hydroxybenzaldehyde:NAD+ oxidoreductase | H2O + NAD + p-Hydroxybenzaldehyde ⇌ 2 H+ + NADH + 4-Hydroxybenzoate | cytosol | 1.2.1.64 | EGBHEG_04120 or EGBHEG_26430 or EGBHEG_26450 | -
Benzaldehyde:NAD+ oxidoreductase | H2O + NAD + Benzaldehyde ⇌ 2 H+ + NADH + Benzoate | cytosol | 1.2.1.29 | EGBHEG_04120 or EGBHEG_26430 or EGBHEG_26450 | -
cyclohexanol:NAD+ oxidoreductase | H+ + NADH + Cyclohexanone ⇌ NAD + Hexalin | cytosol | 1.1.1.245 | EGBHEG_18890 | -
Phenylethylalcohol:NAD+ oxidoreductase | NAD + 2-phenylethanol ⇌ H+ + NADH + alpha-Tolualdehyde | cytosol | 1.1.1.1 | EGBHEG_21390 or EGBHEG_23635 | -
4-Hydroxyphenylethanol:NAD+ oxidoreductase | NAD + Tyrosol ⇌ H+ + NADH + 4-Hydroxyphenylacetaldehyde | cytosol | 1.1.1.1 | EGBHEG_21390 or EGBHEG_23635 | -
p-Methylbenzaldehyde:NADP+ oxidoreductase | H2O + NADP + p-Tolualdehyde ⇌ 2 H+ + NADPH + Toluate | cytosol | 1.2.1.28 | EGBHEG_26430 or EGBHEG_26450 | -
rxn03934 | H2O + NADP + o-Tolualdehyde ⇌ 2 H+ + NADPH + o-Toluate | cytosol | 1.2.1.28 | EGBHEG_26430 or EGBHEG_26450 | -
rxn03935 | H2O + NADP + m-Tolualdehyde ⇌ 2 H+ + NADPH + m-toluate | cytosol | 1.2.1.28 | EGBHEG_26430 or EGBHEG_26450 | -
3-hydroxybenzaldehyde:NAD+ oxidoreductase | H2O + NAD + 3-Hydroxybenzaldehyde ⇌ 2 H+ + NADH + 3-Hydroxybenzoate | cytosol | 1.2.1.64 | EGBHEG_04120 or EGBHEG_26430 or EGBHEG_26450 | -

Genes: EGBHEG_04120, EGBHEG_26430, EGBHEG_26450, EGBHEG_18890, EGBHEG_21390, EGBHEG_23635